Exchange and demand reactions in an organism or community that the file does not name
Subsystem of Model Exported from COBRA Toolbox (jensenlab/BacterAI), a genome-scale metabolic model of an organism or community that the file does not name. It holds 84 reactions.

Boundary reactions, cytosol, leaves the system: Potassium ion; Glycolaldehyde; N-Acetyl-L-glutamate; Glycerone; (S,S)-2,3-Butanediol; meso-2,3-Butanediol; (R,R)-2,3-Butanediol; Geranylgeranyl diphosphate; (S)-4,5-Dihydroxypentane-2,3-dione; 5-Methyltetrahydrofolate; Putrescine; Dextran(n=3); Dextrin(n=3); BIOT; Reduced ferredoxin; Reduced thioredoxin; Guanosine 3'-diphosphate 5'-triphosphate; Sodium (Na+); Dodecanoate; cis-3-Decenoyl-[acyl-carrier protein]; Starch(n=4); Hydroquinone; Salicyl alcohol; Formamide; D-Lactate; Oxidized glutathione; DNA 5-methylcytosine; Phosphatidylethanolamine; Choline; Ethanolamine; Ammonium; Mn2+; Fe2+; Acetate; Nitrate; Mg; Sulfate.
Boundary reactions, cytosol, both ways: tRNA(Met); tRNA(Asn); tRNA(Ala); DNA cytosine.
Boundary reactions, extracellular space, both ways: D-Glucose; L-Alanine; L-Arginine; L-Aspartate; L-Asparagine; L-Cysteine; L-Glutamate; L-Glutamine; Glycine; L-Histidine; L-Isoleucine; L-Leucine; L-Lysine; L-Methionine; L-Phenylalanine; L-Proline; L-Serine; L-Threonine; L-Tryptophan; L-Tyrosine; L-Valine; Adenine; Guanine; Uracil; 4-Aminobenzoate; BIOT; Folate; Nicotinamide; NADP; Pantothenate; Riboflavin; Thiamin; Cobamide coenzyme; H2O; CO2; Oxygen; Superoxide anion.
Boundary reactions, extracellular space, leaves the system: H+; Succinate; Calcium; Chloride; Cobamide coenzyme; H2CO3.